Synthesis and degradation of ketone bodies in Mycolicibacterium vaccae 95051
Subsystem of KBase model GCF_001655245.1, a genome-scale metabolic model of Mycolicibacterium vaccae 95051. It holds 4 reactions and 7 genes.
The model file names no subsystems; reactions are grouped by the subsystem or pathway that their identifiers have in BiGG, VMH, KEGG or MetaCyc, so a group may be only a fragment of its pathway.

1. (R)-3-Hydroxybutanoate:NAD+ oxidoreductase, EC 1.1.1.30
   NAD + (R)-3-Hydroxybutanoate <=> NADH + H+ + Acetoacetate  (cytosol)
   Genes: MYVA_RS25390 and MYVA_RS16515
   KEGG R01361

2. succinyl-CoA:acetoacetate CoA-transferase, EC 2.8.3.5
   Succinyl-CoA + Acetoacetate <=> Succinate + Acetoacetyl-CoA  (cytosol)
   Genes: MYVA_RS26015 or MYVA_RS26020
   KEGG R00410

3. acetyl-CoA:acetoacetyl-CoA C-acetyltransferase (thioester-hydrolysing, carboxymethyl-forming), EC 2.3.3.10, 4.1.3.5
   H2O + Acetyl-CoA + Acetoacetyl-CoA => CoA + H+ + HMG-CoA  (cytosol)
   Genes: MYVA_RS19215
   KEGG R01978

4. (S)-3-hydroxy-3-methylglutaryl-CoA acetoacetate-lyase (acetyl-CoA-forming), EC 4.1.3.4
   HMG-CoA <=> Acetyl-CoA + Acetoacetate  (cytosol)
   Genes: MYVA_RS08420 and MYVA_RS18915
   KEGG R01360

Genes: MYVA_RS19215, MYVA_RS26015, MYVA_RS26020, MYVA_RS25390, MYVA_RS16515, MYVA_RS08420, MYVA_RS18915